CoA synthesis in Bacteroides sp. 2_1_7
Subsystem of AGORA 1.03 Bacteroides sp. 2_1_7, a genome-scale metabolic model of Bacteroides sp. 2_1_7. It holds 10 reactions and 9 genes.

reaction | equation | compartment | EC | gene rule | PMID
ACPS1: acyl-carrier protein synthase | apoprotein + CoA -> acyl carrier protein + H+ + adenosine 3,5-bismonophosphate(4-) | cytosol | 2.7.8.7 | - | -
MOHMT: 3-methyl-2-oxobutanoate hydroxymethyltransferase | 3-methyl-2-oxobutanoate + H2O + 5,10-Methylenetetrahydrofolate -> 2-Dehydropantoate + 5,6,7,8-Tetrahydrofolate | cytosol | 2.1.2.11 | 457388.5.peg.1619 | -
DPRr: 2 dehydropantoate 2 reductase | 2-Dehydropantoate + H+ + NADPH <-> NADP+ + (R)-Pantoate | cytosol | - | 457388.5.peg.2139 or 457388.5.peg.3149 | -
PANTS: pantothenate synthase | beta-alanine + ATP + (R)-Pantoate -> AMP + H+ + (R)-Pantothenate + Diphosphate | cytosol | 6.3.2.1 | 457388.5.peg.3733 | -
PNTK: Pantothenate Kinase | ATP + (R)-Pantothenate -> D-4-Phosphopantothenate + ADP + H+ | cytosol | 2.7.1.33 | 457388.5.peg.2387 or 457388.5.peg.3766 | -
PPNCL3: Phosphopantothenate-Cysteine Ligase | D-4-Phosphopantothenate + ATP + L-cysteine -> N-((R)-4-Phosphopantothenoyl)-L-cysteine + AMP + H+ + Diphosphate | cytosol | 6.3.2, 6.3.2.5 | 457388.5.peg.1689 | -
PPCDC: Phosphopantothenoylcysteine Decarboxylase | N-((R)-4-Phosphopantothenoyl)-L-cysteine + H+ -> CO2 + Pantetheine 4-phosphate | cytosol | 4.1.1.36 | 457388.5.peg.1689 | -
PTPAT: Phosphopantetheine Adenylyltransferase (Ec 2.7.7.3) | ATP + H+ + Pantetheine 4-phosphate -> Dephospho-CoA + Diphosphate | cytosol | - | 457388.5.peg.230 | -
DPCOAK: Dephospho Coenzyme A Kinase | ATP + Dephospho-CoA -> ADP + CoA + H+ | cytosol | 2.7.1.24 | 457388.5.peg.1934 | -
r0671: (R)-4-Phosphopantothenate:L-Cysteine Ligase Ec:6.3.2.5 | D-4-Phosphopantothenate + CTP + L-cysteine -> N-((R)-4-Phosphopantothenoyl)-L-cysteine + CMP + H+ + Diphosphate | cytosol | - | 457388.5.peg.1689 | -